Glyoxylate and dicarboxylate metabolism in Clostridium sp. (strain SY8519)
Subsystem of Path2Models BMID000000141899, a genome-scale metabolic model of Clostridium sp. (strain SY8519). It holds 25 reactions and 30 genes.
The model assigns no subsystems; reactions are grouped by the KEGG pathway of their KEGG reaction, so a group may be only a fragment of its pathway. Arrows are two-way because the pipeline did not curate directions.

1. isocitrate hydro-lyase (cis-aconitate-forming) (MNXR30609_i), EC 4.2.1.3
   H2O + cis-aconitate(3-) <=> isocitrate(3-)  (intracellular)
   Genes: CXIVA_08510
   KEGG R01900

2. citrate hydro-lyase (cis-aconitate-forming) (MNXR443_i), EC 4.2.1.3, 4.2.1.4
   H2O + cis-aconitate(3-) <=> citrate  (intracellular)
   Genes: CXIVA_08510 or MetaCyc_GHDR_875_MONOMER
   KEGG R01325

3. acetyl-CoA:oxaloacetate C-acetyltransferase (thioester-hydrolysing) (MNXR1298_i), EC 2.3.3.1, 2.3.3.3, 4.1.3.7
   H2O + acetyl-CoA(4-) + oxaloacetate <=> H(+) + CoA + citrate  (intracellular)
   Genes: CXIVA_05070 or CXIVA_17350 or MetaCyc_GHDR_529_MONOMER or MetaCyc_GHDR_1779_MONOMER
   KEGG R00351

4. Acetyl-CoA:acetyl-CoA C-acetyltransferase (MNXR341_i), EC 2.3.1.16, 2.3.1.9
   CoA + acetoacetyl-CoA(4-) <=> 2 acetyl-CoA(4-)  (intracellular)
   Genes: CXIVA_00940 or CXIVA_10600 or CXIVA_14350 or CXIVA_14550 or CXIVA_16790
   KEGG R00238

5. L-Glutamate:ammonia ligase (ADP-forming) (MNXR32767_i), EC 6.3.1.2
   H(+) + L-glutamine zwitterion + ADP + phosphate <=> NH4(+) + ATP + L-glutamate  (intracellular)
   Genes: CXIVA_03770 or CXIVA_03800 or CXIVA_13240
   KEGG R00253

6. Formamide amidohydrolase (MNXR2273_i), EC 3.5.1.49
   formamide + H2O <=> NH4(+) + formate  (intracellular)
   Genes: CXIVA_01340
   KEGG R00524

7. Formate:NAD+ oxidoreductase (MNXR2200_i), EC 1.2.1.2
   formate + NAD(+) <=> NADH(2-) + CO(2)  (intracellular)
   Genes: CXIVA_21470
   KEGG R00519

8. glycine synthase (MNXR2758_i), EC 1.4.4.2, 1.8.1.4, 2.1.2.10
   glycine + (6S)-5,6,7,8-tetrahydrofolate + NAD(+) <=> NADH(2-) + CO(2) + NH4(+) + (6R)-5,10-methylenetetrahydrofolate  (intracellular)
   KEGG R01221

9. 5,10-Methylenetetrahydrofolate:glycine hydroxymethyltransferase (MNXR2619_i), EC 2.1.2.1
   (6R)-5,10-methylenetetrahydrofolate + H2O + glycine <=> L-serine + (6S)-5,6,7,8-tetrahydrofolate  (intracellular)
   Genes: CXIVA_16750 or MetaCyc_GHDR_1719_MONOMER
   KEGG R00945

10. L-Serine:glyoxylate aminotransferase (MNXR5465_i), EC 2.6.1.45
   L-serine + glyoxylate <=> glycine + 3-hydroxypyruvate  (intracellular)
   Genes: CXIVA_16750
   KEGG R00588

11. D-Glycerate:NAD+ 2-oxidoreductase (MNXR2769_i), EC 1.1.1.26, 1.1.1.29, 1.1.1.79, 1.1.1.81
   H(+) + NADH(2-) + 3-hydroxypyruvate <=> D-glycerate + NAD(+)  (intracellular)
   Genes: CXIVA_03870
   KEGG R01388

12. D-Glycerate:NADP+ 2-oxidoreductase (MNXR3016_i), EC 1.1.1.79, 1.1.1.81, 1.1.1.92
   H(+) + 3-hydroxypyruvate + NADPH <=> D-glycerate + NADP(+)  (intracellular)
   Genes: CXIVA_03870
   KEGG R01392

13. glycolate:NADP+ oxidoreductase (MNXR2760_i), EC 1.1.1.26, 1.1.1.79
   H(+) + NADPH + glyoxylate <=> glycolate + NADP(+)  (intracellular)
   Genes: CXIVA_03870
   KEGG R00465

14. glycolaldehyde:NAD+ oxidoreductase (MNXR2565_i), EC 1.2.1.21
   H2O + glycolaldehyde + NAD(+) <=> 2 H(+) + NADH(2-) + glycolate  (intracellular)
   Genes: CXIVA_16010
   KEGG R01333

15. 2-Phosphoglycolate phosphohydrolase (MNXR4193_i), EC 3.1.3.18
   H2O + 2-phosphonatoglycolate(3-) <=> glycolate + phosphate  (intracellular)
   Genes: CXIVA_00380 or CXIVA_05090 or CXIVA_20310
   KEGG R01334

16. Glycolate:NAD+ oxidoreductase (MNXR2759_i), EC 1.1.1.26, 1.1.1.29, 1.1.1.79
   H(+) + NADH(2-) + glyoxylate <=> glycolate + NAD(+)  (intracellular)
   Genes: CXIVA_03870
   KEGG R00717

17. Glycolate:oxygen 2-oxidoreductase (MNXR2764_i), EC 1.1.3.-, 1.1.3.15
   hydrogen peroxide + glyoxylate <=> glycolate + dioxygen  (intracellular)
   Genes: CXIVA_03870
   KEGG R00475

18. glycolate:acceptor 2-oxidoreductase (MNXR56637_i), EC 1.1.99.14
   AH2 + glyoxylate <=> glycolate + an oxidized electron acceptor  (intracellular)
   Genes: CXIVA_03870
   KEGG R00476

19. hydrogen-peroxide:hydrogen-peroxide oxidoreductase (MNXR1045_i), EC 1.11.1.21, 1.11.1.6
   2 H2O + dioxygen <=> 2 hydrogen peroxide  (intracellular)
   Genes: MetaCyc_GHDR_2270_MONOMER
   KEGG R00009

20. (S)-malate:NAD+ oxidoreductase (MNXR3464_i), EC 1.1.1.299, 1.1.1.37, 1.1.1.38
   H(+) + NADH(2-) + oxaloacetate <=> NAD(+) + (S)-malate  (intracellular)
   Genes: MetaCyc_GHDR_1995_MONOMER
   KEGG R00342

21. hydroxypyruvate aldose-ketose-isomerase (MNXR3014_i), EC 5.3.1.22
   3-hydroxypyruvate <=> 2-hydroxy-3-oxopropanoate  (intracellular)
   Genes: CXIVA_15990 or MetaCyc_GHDR_1642_MONOMER
   KEGG R01394

22. 10-Formyltetrahydrofolate amidohydrolase (MNXR2317_i), EC 3.5.1.10
   H2O + 10-formyltetrahydrofolate(2-) <=> H(+) + formate + (6S)-5,6,7,8-tetrahydrofolate  (intracellular)
   KEGG R00944

23. Methylmalonyl-CoA epimerase (MNXR3601_i), EC 5.1.99.1
   (R)-methylmalonyl-CoA(5-) <=> (S)-methylmalonyl-CoA(5-)  (intracellular)
   Genes: CXIVA_19230
   KEGG R02765

24. (3R)-3-Hydroxybutanoyl-CoA hydro-lyase (MNXR154_i), EC 1.1.1.36, 4.2.1.55
   H2O + crotonoyl-CoA(4-) <=> (R)-3-hydroxybutanoyl-CoA(4-)  (intracellular)
   Genes: CXIVA_05400 or MetaCyc_GHDR_562_MONOMER
   KEGG R03027

25. (2S)-ethylmalonyl-CoA epimerase (MNXR61288_i), EC 5.1.99.1
   (2S)-ethylmalonyl-CoA <=> (S)-ethylmalonyl-CoA  (intracellular)
   Genes: CXIVA_19230
   KEGG R09979